A KEGG organism pathway
Organism: Gorilla gorilla gorilla (western lowland gorilla) (Eukaryotes > Animals > Mammals > Primates) (part 11 of 15)
Projected from a reference pathway through KEGG orthologs, so not all of it need apply to this organism.

Further reactions:
- Estriol <=> 16alpha-Hydroxyestrone. Estriol + NADP+ <=> 16alpha-Hydroxyestrone + NADPH + H+ (R04682, EC 1.1.1.62). Catalysed by 17beta-estradiol 17-dehydrogenase: HSD17B1, 115934574, 115934588; 17beta-estradiol 17-dehydrogenase / very-long-chain 3-oxoacyl-CoA reductase: HSD17B12; 17beta-estradiol 17-dehydrogenase / 3alpha(17beta)-hydroxysteroid dehydrogenase (NAD+): HSD17B2; 17beta-estradiol 17-dehydrogenase / all-trans-retinol dehydrogenase (NAD+) / 3alpha(17beta)-hydroxysteroid dehydrogenase (NAD+): 101153072; 17beta-estradiol 17-dehydrogenase / 3alpha(17beta)-hydroxysteroid dehydrogenase (NAD+) / 3-oxoacyl-[acyl-carrier protein] reductase alpha subunit: HSD17B8; 17beta-estradiol 17-dehydrogenase / 3beta-hydroxysteroid 3-dehydrogenase: HSD17B7.
- Estrone <=> Estradiol-17beta. Estradiol-17beta + NADP+ <=> Estrone + NADPH + H+ (R02353, EC 1.1.1.51, 1.1.1.62). Catalysed by 17beta-estradiol 17-dehydrogenase: HSD17B1, 115934574, 115934588; aldo-keto reductase family 1 member C3: AKR1C3, AKR1C8, 101152195; 17beta-estradiol 17-dehydrogenase / very-long-chain 3-oxoacyl-CoA reductase: HSD17B12; 17beta-estradiol 17-dehydrogenase / 3alpha(17beta)-hydroxysteroid dehydrogenase (NAD+): HSD17B2; 17beta-estradiol 17-dehydrogenase / all-trans-retinol dehydrogenase (NAD+) / 3alpha(17beta)-hydroxysteroid dehydrogenase (NAD+): 101153072; 17beta-estradiol 17-dehydrogenase / 3alpha(17beta)-hydroxysteroid dehydrogenase (NAD+) / 3-oxoacyl-[acyl-carrier protein] reductase alpha subunit: HSD17B8; 17beta-estradiol 17-dehydrogenase / 3beta-hydroxysteroid 3-dehydrogenase: HSD17B7.
- Estrone <=> 16alpha-Hydroxyestrone. Estrone + H+ + Oxygen + NADPH <=> 16alpha-Hydroxyestrone + NADP+ + H2O (R02356, EC 1.14.14.1, 1.14.14.-). Catalysed by cytochrome P450 family 3 subfamily A4: 101149513; cytochrome P450 family 3 subfamily A5: 101147010.
- Thymine <=> Thymidine. Thymidine + Orthophosphate <=> Thymine + 2-Deoxy-D-ribose 1-phosphate (R01570, EC 2.4.2.4). Catalysed by thymidine phosphorylase: 129529456.
- Thymidine <=> dTMP. ATP + Thymidine <=> ADP + dTMP (R01567, EC 2.7.1.21). Catalysed by thymidine kinase: TK2 (101132532), TK1 (101143822).
- dTMP <=> dTDP. dTDP + H2O <=> dTMP + Orthophosphate (R02092, EC 3.6.1.5). Catalysed by apyrase: ENTPD1, ENTPD3, ENTPD8.
- dTDP <=> dTTP. dTTP + H2O <=> dTDP + Orthophosphate (R02095, EC 3.6.1.5). Catalysed by apyrase: ENTPD1, ENTPD3, ENTPD8.
- dTTP <=> dTMP. dTTP + H2O <=> dTMP + Diphosphate (R11323, EC 3.6.1.9, 3.6.1.-). Catalysed by ectonucleotide pyrophosphatase/phosphodiesterase family member 1/3: ENPP3, ENPP1; putative bifunctional nucleoside triphosphate pyrophosphatase / methyltransferase: ASMTL.
- Thymidine <=> dTMP. dTMP + H2O <=> Thymidine + Orthophosphate (R01569, EC 3.1.3.5, 3.1.3.89). Catalysed by 5'-nucleotidase: NT5C, NT5C2, NT5DC4, NT5M, NT5C1B, NT5C1A; 5'-deoxynucleotidase: HDDC2; 5'-nucleotidase: NT5E.
- iGb3-Cer + UDP-N-acetyl-D-galactosamine <=> iGb4-Cer. UDP-N-acetyl-D-galactosamine + iGb3-Cer <=> UDP + iGb4-Cer (R11321, EC 2.4.1.79). Catalysed by galactosylgalactosylglucosylceramide beta-D-acetylgalactosaminyltransferase: B3GALNT1.
- iGb4-Cer + UDP-N-acetyl-D-galactosamine <=> (Gal)2 (GalNAc)2 (Glc)1 (Cer)1. UDP-N-acetyl-D-galactosamine + iGb4-Cer <=> UDP + G02977 (R11322, EC 2.4.1.88). Catalysed by globoside alpha-N-acetylgalactosaminyltransferase: GBGT1 (101145846).
- Thomsen-Friedenreich antigen <=> Sialyl T antigen. CMP-N-acetylneuraminate + Thomsen-Friedenreich antigen <=> CMP + Sialyl T antigen (R05913, EC 2.4.3.4). Catalysed by beta-galactoside alpha-2,3-sialyltransferase (sialyltransferase 4A): ST3GAL1 (101152668); beta-galactoside alpha-2,3-sialyltransferase (sialyltransferase 4B): ST3GAL2 (101130368).
- Sialyl T antigen <=> (Gal)1 (GalNAc)1 (Neu5Ac)2 (Ser/Thr)1. CMP-N-acetylneuraminate + Sialyl T antigen <=> CMP + G00027 (R05914, EC 2.4.3.3, 2.4.3.7). Catalysed by N-acetylgalactosaminide alpha-2,6-sialyltransferase (sialyltransferase 7C): ST6GALNAC3 (101143514); N-acetylgalactosaminide alpha-2,6-sialyltransferase (sialyltransferase 7D): ST6GALNAC4 (101151595); alpha-N-acetylgalactosaminide alpha-2,6-sialyltransferase (sialyltransferase 7A): ST6GALNAC1 (101131564); alpha-N-acetylgalactosaminide alpha-2,6-sialyltransferase (sialyltransferase 7B): ST6GALNAC2 (101131207).
- (GalNAc)1 (GlcNAc)1 (Ser/Thr)1 <=> (Gal)1 (GalNAc)1 (GlcNAc)1 (Ser/Thr)1. UDP-D-galactose + G00031 <=> UDP + G00032 (R07628, EC 2.4.1.-). Catalysed by beta-1,4-galactosyltransferase 5: B4GALT5.
- Biotin <=> Biotinyl-5'-AMP. ATP + Biotin <=> Diphosphate + Biotinyl-5'-AMP (R01074, EC 6.3.4.10, 6.3.4.11, 6.3.4.15, 6.3.4.9). Catalysed by biotin---protein ligase: HLCS (101135438).
- Biotinyl-5'-AMP <=> Holo-[carboxylase]. Biotinyl-5'-AMP + Apo-[carboxylase] <=> AMP + Holo-[carboxylase] (R05145, EC 6.3.4.10, 6.3.4.11, 6.3.4.15, 6.3.4.9). Catalysed by biotin---protein ligase: HLCS.
- HCO3- <=> CO2. HCO3- + H+ <=> CO2 + H2O (R10092, EC 4.2.1.1). Catalysed by carbonic anhydrase: CA13 (101128963), CA3 (101129915), CA1 (101131365), CA14 (101133582), CA8 (101136526), CA12 (101137813), CA6 (101138378), CA7 (101139181), CA5A (101139412), CA5B (101141776), CA9 (109024832), 115931101; carbonic anhydrase 2: CA2 (101130277); carbonic anhydrase 4: CA4 (101150199).
- Starch <=> alpha-D-Glucose. Starch + H2O <=> D-Glucose + Starch (R01790, EC 3.2.1.3). Catalysed by maltase-glucoamylase: MGAM, MGAM2.
- Starch <=> Dextrin. Starch <=> Dextrin + Maltose (R02112, EC 3.2.1.1). Catalysed by alpha-amylase: AMY1C (101133335), AMY2B (109024914), AMY2A (109028988).
- Maltodextrin <=> Maltose. Maltodextrin + H2O <=> Maltose (R11262, EC 3.2.1.1). Catalysed by alpha-amylase: AMY1C, AMY2B, AMY2A.
- Maltose <=> D-Glucose. Maltose + H2O <=> 2 D-Glucose (R00028, EC 3.2.1.20). Catalysed by maltase-glucoamylase: MGAM, MGAM2; lysosomal alpha-glucosidase: GAA.
- S-Adenosyl-L-homocysteine <=> S-Adenosyl-L-methionine. S-Adenosyl-L-methionine + Glycine <=> S-Adenosyl-L-homocysteine + Sarcosine (R00367, EC 2.1.1.20). Catalysed by glycine N-methyltransferase: GNMT (101143848).
- 6-Pyruvoyltetrahydropterin <=> 6-Lactoyl-5,6,7,8-tetrahydropterin. 6-Lactoyl-5,6,7,8-tetrahydropterin + NADP+ <=> 6-Pyruvoyltetrahydropterin + NADPH + H+ (R04285, EC 1.1.1.184, 1.1.1.21). Catalysed by aldehyde reductase: AKR1B1, AKR1B10, 101146188, 115935241; carbonyl reductase 1: CBR1 (101128365).
- 6-Lactoyl-5,6,7,8-tetrahydropterin <=> Tetrahydrobiopterin. Tetrahydrobiopterin + NADP+ <=> 6-Lactoyl-5,6,7,8-tetrahydropterin + NADPH + H+ (R01813, EC 1.1.1.153). Catalysed by sepiapterin reductase: SPR.
- Tetrahydrobiopterin <=> Dihydrobiopterin. Dihydrobiopterin + NADH + H+ <=> Tetrahydrobiopterin + NAD+ (R01793, EC 1.5.1.34). Catalysed by dihydropteridine reductase: QDPR (101153328).
- 7,8-Dihydrobiopterin <=> Sepiapterin. 7,8-Dihydrobiopterin + NADP+ <=> Sepiapterin + NADPH + H+ (R02975, EC 1.1.1.153, 1.1.1.184). Catalysed by sepiapterin reductase: SPR; carbonyl reductase 1: CBR1.
- Tetrahydrobiopterin <=> Dihydrobiopterin. Dihydrobiopterin + NADPH + H+ <=> Tetrahydrobiopterin + NADP+ (R01794, EC 1.5.1.34). Catalysed by dihydropteridine reductase: QDPR.
- Tetrahydrobiopterin <=> 4a-Hydroxytetrahydrobiopterin. L-Phenylalanine + Tetrahydrobiopterin + Oxygen <=> L-Tyrosine + 4a-Hydroxytetrahydrobiopterin (R07211, EC 1.14.16.1). Catalysed by phenylalanine-4-hydroxylase: PAH.
- 4a-Hydroxytetrahydrobiopterin <=> Dihydrobiopterin. 4a-Hydroxytetrahydrobiopterin <=> Dihydrobiopterin + H2O (R04734, EC 4.2.1.96). Catalysed by 4a-hydroxytetrahydrobiopterin dehydratase: PCBD2 (101140373), PCBD1 (101144380).
- Tetrahydrobiopterin <=> 4a-Hydroxytetrahydrobiopterin. L-Tyrosine + Tetrahydrobiopterin + Oxygen <=> 3,4-Dihydroxy-L-phenylalanine + 4a-Hydroxytetrahydrobiopterin (R07212, EC 1.14.16.2). Catalysed by tyrosine 3-monooxygenase: TH.
- Tetrahydrobiopterin <=> 4a-Hydroxytetrahydrobiopterin. L-Tryptophan + Tetrahydrobiopterin + Oxygen <=> 5-Hydroxy-L-tryptophan + 4a-Hydroxytetrahydrobiopterin (R07213, EC 1.14.16.4). Catalysed by tryptophan 5-monooxygenase: TPH1, TPH2.
- Tetrahydrobiopterin <=> 6-(1'-Hydroxy-2'-oxopropyl)-tetrahydropterin. Tetrahydrobiopterin + NADP+ <=> 6-(1'-Hydroxy-2'-oxopropyl)-tetrahydropterin + NADPH + H+ (R11764, EC 1.1.1.21). Catalysed by aldehyde reductase: AKR1B1, AKR1B10, 101146188, 115935241.
- 6-(1'-Hydroxy-2'-oxopropyl)-tetrahydropterin <=> 6-Pyruvoyltetrahydropterin. 6-(1'-Hydroxy-2'-oxopropyl)-tetrahydropterin + NADP+ <=> 6-Pyruvoyltetrahydropterin + NADPH + H+ (R11763, EC 1.1.1.153, 1.1.1.213). Catalysed by sepiapterin reductase: SPR; aldo-keto reductase family 1 member C3: AKR1C3, AKR1C8, 101152195.
- Tetrahydrobiopterin <=> 7,8-Dihydrobiopterin. Tetrahydrobiopterin + NADP+ <=> 7,8-Dihydrobiopterin + NADPH + H+ (R11765, EC 1.5.1.3). Catalysed by dihydrofolate reductase: DHFR, DHFR2.
- Naringenin <=> Naringenin 7-O-beta-D-glucoside. Naringenin 7-O-beta-D-glucoside + H2O <=> Naringenin + beta-D-Glucose (R13081, EC 3.2.1.21). Catalysed by beta-glucosidase: 101132889.
- N-Acetylneuraminate <=> N-Acetyl-D-mannosamine. N-Acetylneuraminate <=> N-Acetyl-D-mannosamine + Pyruvate (R01811, EC 4.1.3.3). Catalysed by N-acetylneuraminate lyase: NPL (101131164).
- Tyramine <=> 4-Hydroxyphenylacetaldehyde. Tyramine + H2O + Oxygen <=> 4-Hydroxyphenylacetaldehyde + Ammonia + Hydrogen peroxide (R02382, EC 1.4.3.21, 1.4.3.4). Catalysed by monoamine oxidase: MAOA, MAOB; primary-amine oxidase: 101129658, AOC2, 101132030.
- Very-long-chain acyl-CoA <=> Very-long-chain trans-2,3-dehydroacyl-CoA. Very-long-chain acyl-CoA + NADP+ <=> Very-long-chain trans-2,3-dehydroacyl-CoA + NADPH + H+ (R10828, EC 1.3.1.93). Catalysed by very-long-chain enoyl-CoA reductase: TECR (109025468).
- 1,3-Diaminopropane <=> 3-Aminopropanal. 1,3-Diaminopropane + Oxygen + H2O <=> 3-Aminopropanal + Ammonia + Hydrogen peroxide (R03139, EC 1.4.3.21). Catalysed by primary-amine oxidase: 101129658, AOC2, 101132030.
- (S)-4-Hydroxymandelonitrile <=> Dhurrin. Dhurrin + H2O <=> (S)-4-Hydroxymandelonitrile + beta-D-Glucose (R10035, EC 3.2.1.21). Catalysed by beta-glucosidase: 101132889.
- Sphinganine <=> Sphinganine 1-phosphate. ATP + Sphinganine <=> ADP + Sphinganine 1-phosphate (R02976, EC 2.7.1.91). Catalysed by sphingosine kinase: SPHK1, SPHK2.
- Sphinganine 1-phosphate <=> Ethanolamine phosphate. Sphinganine 1-phosphate <=> Ethanolamine phosphate + Hexadecanal (R02464, EC 4.1.2.27). Catalysed by sphinganine-1-phosphate aldolase: SGPL1.
- Ethanolamine phosphate <=> Acetaldehyde. Ethanolamine phosphate + H2O <=> Acetaldehyde + Ammonia + Orthophosphate (R00748, EC 4.2.3.2). Catalysed by ethanolamine-phosphate phospho-lyase: ETNPPL (101144550).
- Sphinganine <=> Dihydroceramide. Dihydroceramide + H2O <=> Fatty acid + Sphinganine (R06518, EC 3.5.1.23). Catalysed by dihydroceramidase: ACER3 (101135483); acid ceramidase: ASAH1; neutral ceramidase: 101146782.
- Sphinganine <=> Sphinganine 1-phosphate. Sphinganine 1-phosphate + H2O <=> Sphinganine + Orthophosphate (R06520, EC 3.1.3.4). Catalysed by phospholipid phosphatase: PLPP2, PLPP3, PLPP1; sphingosine-1-phosphate phosphatase 1: SGPP1 (101140990); sphingosine-1-phosphate phosphotase 2: SGPP2 (101154040).
- Phytosphingosine <=> Phytoceramide. Phytoceramide + H2O <=> Fatty acid + Phytosphingosine (R06528, EC 3.5.1.23). Catalysed by acid ceramidase: ASAH1; neutral ceramidase: 101146782.
- N-Acylsphingosine <=> Ceramide 1-phosphate. ATP + N-Acylsphingosine <=> ADP + Ceramide 1-phosphate (R01495, EC 2.7.1.138). Catalysed by ceramide kinase: CERK (101151827).
- N-Acylsphingosine <=> Sphingosine. Acyl-CoA + Sphingosine <=> CoA + N-Acylsphingosine (R01496, EC 2.3.1.291, 2.3.1.297, 2.3.1.298, 2.3.1.299). Catalysed by sphingoid base N-stearoyltransferase: CERS1; sphingoid base N-palmitoyltransferase: CERS6, CERS5; very-long-chain ceramide synthase: CERS2, CERS4; very-long-chain ceramide synthase / ultra-long-chain ceramide synthase: CERS3.
- Sphingosine <=> Psychosine. UDP-alpha-D-galactose + Sphingosine <=> UDP + Psychosine (R01928, EC 2.4.1.47). Catalysed by ceramide galactosyltransferase: UGT8.
- Sphingosine <=> Sphingosine 1-phosphate. Sphingosine 1-phosphate + H2O <=> Sphingosine + Orthophosphate (R06521, EC 3.1.3.4). Catalysed by phospholipid phosphatase: PLPP2, PLPP3, PLPP1; sphingosine-1-phosphate phosphatase 1: SGPP1; sphingosine-1-phosphate phosphotase 2: SGPP2.
- Sphingosine <=> Psychosine. Psychosine + H2O <=> D-Galactose + Sphingosine (R13179, EC 3.2.1.46). Catalysed by galactosylceramidase: GALC (101137325).
- N-Acylsphingosine <=> Glucosylceramide. Glucosylceramide + H2O <=> D-Glucose + N-Acylsphingosine (R01498, EC 3.2.1.45). Catalysed by glucosylceramidase: 101127437, GBA1 (115934543); non-lysosomal glucosylceramidase: GBA2 (101145236).
- N-Acylsphingosine <=> Sphingomyelin. Sphingomyelin + H2O <=> N-Acylsphingosine + Choline phosphate (R02541, EC 3.1.4.12). Catalysed by sphingomyelin phosphodiesterase: SMPD1 (101145253); sphingomyelin phosphodiesterase 2: SMPD2 (101128835); sphingomyelin phosphodiesterase 3: SMPD3 (109025114); sphingomyelin phosphodiesterase 4: 101134642, 101148384; ectonucleotide pyrophosphatase/phosphodiesterase family member 7: ENPP7 (101145060).
- N-Acylsphingosine <=> Galactosylceramide. Galactosylceramide + H2O <=> D-Galactose + N-Acylsphingosine (R03617, EC 3.2.1.46). Catalysed by galactosylceramidase: GALC.
- Galactosylceramide <=> GM4. Galactosylceramide + N-Acetylneuraminate <=> GM4 + H2O (R04018, EC 3.2.1.18). Catalysed by sialidase-1: NEU1 (101139428); sialidase-2/3/4: NEU2 (101139512), NEU4 (101139514), NEU3 (101150288).
- Galactosylceramide <=> Sulfatide. Sulfatide + H2O <=> Galactosylceramide + Sulfate (R04856, EC 3.1.6.8). Catalysed by arylsulfatase A: ARSA (101143133).
- N-Acylsphingosine <=> Ceramide 1-phosphate. Ceramide 1-phosphate + H2O <=> N-Acylsphingosine + Orthophosphate (R06522, EC 3.1.3.4). Catalysed by phospholipid phosphatase: PLPP2, PLPP3, PLPP1; sphingosine-1-phosphate phosphatase 1: SGPP1; sphingosine-1-phosphate phosphotase 2: SGPP2.
- N-Acylsphingosine <=> Sphingomyelin. N-Acylsphingosine + Phosphatidylcholine <=> Sphingomyelin + 1,2-Diacyl-sn-glycerol (R08969, EC 2.7.8.27). Catalysed by sphingomyelin synthase / ceramide phosphoethanolamine synthase / phosphatidylethanolamine phospholipase C: SGMS2 (101138449), SGMS1 (101138874).
- S-(Hydroxymethyl)glutathione <=> S-Formylglutathione. S-(Hydroxymethyl)glutathione + NAD+ <=> S-Formylglutathione + NADH + H+ (R06983, EC 1.1.1.284). Catalysed by S-(hydroxymethyl)glutathione dehydrogenase / alcohol dehydrogenase: 101125574, ADH5, 129534179, 129534225.
- S-Formylglutathione <=> Formate. S-Formylglutathione + H2O <=> Formate + Glutathione (R00527, EC 3.1.2.12). Catalysed by S-formylglutathione hydrolase: ESD (101127827).
- (GlcNAc)2 (Man)5 (Asn)1 <=> (GlcNAc)3 (Man)5 (Asn)1. UDP-N-acetyl-D-glucosamine + G00012 <=> UDP + G00013 (R05983, EC 2.4.1.101). Catalysed by alpha-1,3-mannosyl-glycoprotein beta-1,2-N-acetylglucosaminyltransferase: MGAT1 (101154311).
- (GalNAc)2 (GlcA)1 (S)2 <=> DWA-2. G12336 + H2O <=> DWA-2 + N-Acetylgalactosamine 4-sulfate (R07825, EC 3.2.1.35). Catalysed by hyaluronoglucosaminidase: 101123757, HYAL2, HYAL4, SPAM1, HYAL1, HYAL3.
- Molybdoenzyme molybdenum cofactor <=> Thio-molybdenum cofactor. Molybdoenzyme molybdenum cofactor + L-Cysteine + Reduced acceptor + H+ <=> Thio-molybdenum cofactor + L-Alanine + H2O + Acceptor (R11583, EC 2.8.1.9). Catalysed by molybdenum cofactor sulfurtransferase: MOCOS (101144098).
- Dopamine <=> 3,4-Dihydroxyphenylacetaldehyde. Dopamine + H2O + Oxygen <=> 3,4-Dihydroxyphenylacetaldehyde + Ammonia + Hydrogen peroxide (R04300, EC 1.4.3.21, 1.4.3.4). Catalysed by monoamine oxidase: MAOA, MAOB; primary-amine oxidase: 101129658, AOC2, 101132030.
- Dopamine <=> 3-Methoxytyramine. S-Adenosyl-L-methionine + Dopamine <=> S-Adenosyl-L-homocysteine + 3-Methoxytyramine (R04301, EC 2.1.1.6). Catalysed by catechol O-methyltransferase: COMT (101134139), TOMT (129525598).
- 3-Methoxytyramine <=> 3-Methoxy-4-hydroxyphenylacetaldehyde. 3-Methoxytyramine + H2O + Oxygen <=> 3-Methoxy-4-hydroxyphenylacetaldehyde + Hydrogen peroxide + Ammonia (R04890, EC 1.4.3.4). Catalysed by monoamine oxidase: MAOA, MAOB.
- 3-Methoxy-4-hydroxyphenylacetaldehyde <=> Homovanillate. 3-Methoxy-4-hydroxyphenylacetaldehyde + NAD+ + H2O <=> Homovanillate + NADH + H+ (R04888, EC 1.2.1.5). Catalysed by aldehyde dehydrogenase (NAD(P)+): ALDH3A1, ALDH3B2, ALDH3B1.
- Homovanillate <=> 3,4-Dihydroxyphenylacetate. S-Adenosyl-L-methionine + 3,4-Dihydroxyphenylacetate <=> S-Adenosyl-L-homocysteine + Homovanillate (R03304, EC 2.1.1.6). Catalysed by catechol O-methyltransferase: COMT, TOMT.
- 3-Methoxy-4-hydroxyphenylacetaldehyde <=> Homovanillate. 3-Methoxy-4-hydroxyphenylacetaldehyde + NADP+ + H2O <=> Homovanillate + NADPH + H+ (R04889, EC 1.2.1.5). Catalysed by aldehyde dehydrogenase (NAD(P)+): ALDH3A1, ALDH3B2, ALDH3B1.
- gamma-L-Glutamyl-L-cysteine <=> 5-Oxoproline + L-Cysteine (R02743, EC 4.3.2.9). Catalysed by gamma-glutamylcyclotransferase: GGCT (101138956).
- 5-Oxoproline <=> L-Glutamate. ATP + 5-Oxoproline + 2 H2O <=> ADP + Orthophosphate + L-Glutamate (R00251, EC 3.5.2.9). Catalysed by 5-oxoprolinase (ATP-hydrolysing): OPLAH (101132082).
- Propanoate <=> Propanoyl-CoA. ATP + Propanoate + CoA <=> AMP + Diphosphate + Propanoyl-CoA (R00925, EC 6.2.1.1, 6.2.1.17). Catalysed by acetyl-CoA synthetase: ACSS1, ACSS2; propionyl-CoA synthetase: ACSS3 (101143435).
- D-Tagatose 6-phosphate <=> D-Tagatose 1,6-bisphosphate. D-Tagatose 6-phosphate + ATP <=> D-Tagatose 1,6-bisphosphate + ADP (R03236, EC 2.7.1.11). Catalysed by 6-phosphofructokinase 1: PFKL, PFKM, PFKP.
- D-Tagatose 6-phosphate <=> D-Tagatose 1,6-bisphosphate. CTP + D-Tagatose 6-phosphate <=> CDP + D-Tagatose 1,6-bisphosphate (R03237, EC 2.7.1.11). Catalysed by 6-phosphofructokinase 1: PFKL, PFKM, PFKP.
- D-Tagatose 6-phosphate <=> D-Tagatose 1,6-bisphosphate. UTP + D-Tagatose 6-phosphate <=> UDP + D-Tagatose 1,6-bisphosphate (R03238, EC 2.7.1.11). Catalysed by 6-phosphofructokinase 1: PFKL, PFKM, PFKP.
- D-Tagatose 6-phosphate <=> D-Tagatose 1,6-bisphosphate. ITP + D-Tagatose 6-phosphate <=> IDP + D-Tagatose 1,6-bisphosphate (R03239, EC 2.7.1.11). Catalysed by 6-phosphofructokinase 1: PFKL, PFKM, PFKP.
- D-myo-Inositol 1,4,5-trisphosphate <=> 1D-myo-Inositol 1,4-bisphosphate. D-myo-Inositol 1,4,5-trisphosphate + H2O <=> 1D-myo-Inositol 1,4-bisphosphate + Orthophosphate (R03394, EC 3.1.3.56). Catalysed by inositol polyphosphate 5-phosphatase INPP5A: INPP5A; inositol polyphosphate 5-phosphatase INPP5J/K: INPP5K, INPP5J.
- 1D-myo-Inositol 1,4-bisphosphate <=> myo-Inositol 4-phosphate. 1D-myo-Inositol 1,4-bisphosphate + H2O <=> myo-Inositol 4-phosphate + Orthophosphate (R03393, EC 3.1.3.57). Catalysed by inositol polyphosphate 1-phosphatase: INPP1.
- myo-Inositol 4-phosphate <=> myo-Inositol. myo-Inositol 4-phosphate + H2O <=> myo-Inositol + Orthophosphate (R01186, EC 3.1.3.25). Catalysed by myo-inositol-1(or 4)-monophosphatase: IMPA2, IMPA1.
- D-myo-Inositol 1,4,5-trisphosphate <=> 1D-myo-Inositol 1,3,4,5-tetrakisphosphate. 1D-myo-Inositol 1,3,4,5-tetrakisphosphate + H2O <=> D-myo-Inositol 1,4,5-trisphosphate + Orthophosphate (R03434, EC 3.1.3.62). Catalysed by multiple inositol-polyphosphate phosphatase / 2,3-bisphosphoglycerate 3-phosphatase: MINPP1.
- 1D-myo-Inositol 1,3,4,5-tetrakisphosphate <=> 1D-myo-Inositol 1,3,4-trisphosphate. ATP + 1D-myo-Inositol 1,3,4-trisphosphate <=> ADP + 1D-myo-Inositol 1,3,4,5-tetrakisphosphate (R03428, EC 2.7.1.159). Catalysed by inositol-1,3,4-trisphosphate 5/6-kinase / inositol-tetrakisphosphate 1-kinase: ITPK1.
- D-myo-Inositol 1,4,5-trisphosphate <=> 1D-myo-Inositol 1,4,5,6-tetrakisphosphate. ATP + D-myo-Inositol 1,4,5-trisphosphate <=> ADP + 1D-myo-Inositol 1,4,5,6-tetrakisphosphate (R05800, EC 2.7.1.151). Catalysed by inositol-polyphosphate multikinase: IPMK.
- 1D-myo-Inositol 1,4,5,6-tetrakisphosphate <=> 1D-myo-Inositol 1,3,4,5,6-pentakisphosphate. ATP + 1D-myo-Inositol 1,4,5,6-tetrakisphosphate <=> ADP + 1D-myo-Inositol 1,3,4,5,6-pentakisphosphate (R05801, EC 2.7.1.151). Catalysed by inositol-polyphosphate multikinase: IPMK.
- Putrescine <=> 4-Aminobutyraldehyde. Putrescine + Oxygen + H2O <=> 4-Aminobutyraldehyde + Ammonia + Hydrogen peroxide (R01151, EC 1.4.3.22). Catalysed by diamine oxidase: AOC1.
- 4-Aminobutyraldehyde <=> 4-Aminobutanoate. 4-Aminobutyraldehyde + NADP+ + H2O <=> 4-Aminobutanoate + NADPH + H+ (R01986, EC 1.2.1.3). Catalysed by aldehyde dehydrogenase (NAD+): ALDH3A2, ALDH1B1, ALDH2, 115935842, 129524687; aldehyde dehydrogenase family 9 member A1: ALDH9A1; aldehyde dehydrogenase family 7 member A1: ALDH7A1, 101149382.
- 4-Aminobutyraldehyde <=> 4-Aminobutanoate. 4-Aminobutyraldehyde + NAD+ + H2O <=> 4-Aminobutanoate + NADH + H+ (R02549, EC 1.2.1.3). Catalysed by aldehyde dehydrogenase (NAD+): ALDH3A2, ALDH1B1, ALDH2, 115935842, 129524687; aldehyde dehydrogenase family 9 member A1: ALDH9A1; aldehyde dehydrogenase family 7 member A1: ALDH7A1, 101149382.
- N-Methylputrescine <=> 1-Methylpyrrolinium. N-Methylputrescine + Oxygen + H+ <=> 1-Methylpyrrolinium + Hydrogen peroxide + Ammonia (R04027, EC 1.4.3.21). Catalysed by primary-amine oxidase: 101129658, AOC2, 101132030.
- Putrescine <=> N-Acetylputrescine. Acetyl-CoA + Putrescine <=> CoA + N-Acetylputrescine (R01154, EC 2.3.1.57). Catalysed by diamine N-acetyltransferase: SAT1 (101139591), SAT2 (129528018).
- Spermidine <=> Spermine. S-Adenosylmethioninamine + Spermidine <=> 5'-Methylthioadenosine + Spermine (R02869, EC 2.5.1.22). Catalysed by spermine synthase: SMS (101136287).
- 5-Hydroxy-L-tryptophan <=> 5-Hydroxy-N-formylkynurenine. 5-Hydroxy-L-tryptophan + Oxygen <=> 5-Hydroxy-N-formylkynurenine (R02702, EC 1.13.11.52). Catalysed by indoleamine 2,3-dioxygenase: IDO1, IDO2.
- 5-Hydroxy-N-formylkynurenine <=> 5-Hydroxykynurenine. 5-Hydroxy-N-formylkynurenine + H2O <=> 5-Hydroxykynurenine + Formate (R04911, EC 3.5.1.9). Catalysed by arylformamidase: AFMID.
- L-Noradrenaline <=> 3,4-Dihydroxymandelaldehyde. L-Noradrenaline + H2O + Oxygen <=> 3,4-Dihydroxymandelaldehyde + Ammonia + Hydrogen peroxide (R02532, EC 1.4.3.4). Catalysed by monoamine oxidase: MAOA, MAOB.
- 3,4-Dihydroxymandelaldehyde <=> L-Adrenaline. L-Adrenaline + H2O + Oxygen <=> 3,4-Dihydroxymandelaldehyde + Methylamine + Hydrogen peroxide (R02919, EC 1.4.3.4). Catalysed by monoamine oxidase: MAOA, MAOB.
- L-Adrenaline <=> L-Metanephrine. S-Adenosyl-L-methionine + L-Adrenaline <=> S-Adenosyl-L-homocysteine + L-Metanephrine (R02920, EC 2.1.1.6). Catalysed by catechol O-methyltransferase: COMT, TOMT.
- L-Metanephrine <=> 3-Methoxy-4-hydroxyphenylglycolaldehyde. L-Metanephrine + H2O + Oxygen <=> 3-Methoxy-4-hydroxyphenylglycolaldehyde + Hydrogen peroxide + Methylamine (R04894, EC 1.4.3.4). Catalysed by monoamine oxidase: MAOA, MAOB.
- 3-Methoxy-4-hydroxyphenylglycolaldehyde <=> 3-Methoxy-4-hydroxymandelate. 3-Methoxy-4-hydroxyphenylglycolaldehyde + NAD+ + H2O <=> 3-Methoxy-4-hydroxymandelate + NADH + H+ (R04891, EC 1.2.1.5). Catalysed by aldehyde dehydrogenase (NAD(P)+): ALDH3A1, ALDH3B2, ALDH3B1.
- 3-Methoxy-4-hydroxyphenylglycolaldehyde <=> 3-Methoxy-4-hydroxymandelate. 3-Methoxy-4-hydroxyphenylglycolaldehyde + NADP+ + H2O <=> 3-Methoxy-4-hydroxymandelate + NADPH + H+ (R04892, EC 1.2.1.5). Catalysed by aldehyde dehydrogenase (NAD(P)+): ALDH3A1, ALDH3B2, ALDH3B1.
- 3,4-Dihydroxymandelaldehyde <=> 3,4-Dihydroxyphenylethyleneglycol. 3,4-Dihydroxyphenylethyleneglycol + NAD+ <=> 3,4-Dihydroxymandelaldehyde + NADH + H+ (R04880, EC 1.1.1.1). Catalysed by S-(hydroxymethyl)glutathione dehydrogenase / alcohol dehydrogenase: 101125574, ADH5, 129534179, 129534225; alcohol dehydrogenase 1/7: 101136823, ADH7, 101142845, ADH1B; alcohol dehydrogenase 6: ADH6; alcohol dehydrogenase 4: ADH4.
- 3,4-Dihydroxyphenylethyleneglycol <=> 3-Methoxy-4-hydroxyphenylethyleneglycol. S-Adenosyl-L-methionine + 3,4-Dihydroxyphenylethyleneglycol <=> S-Adenosyl-L-homocysteine + 3-Methoxy-4-hydroxyphenylethyleneglycol (R04881, EC 2.1.1.6). Catalysed by catechol O-methyltransferase: COMT, TOMT.
- 3,4-Dihydroxymandelaldehyde <=> 3,4-Dihydroxymandelate. 3,4-Dihydroxymandelaldehyde + NAD+ + H2O <=> 3,4-Dihydroxymandelate + NADH + H+ (R04882, EC 1.2.1.5). Catalysed by aldehyde dehydrogenase (NAD(P)+): ALDH3A1, ALDH3B2, ALDH3B1.
- 3,4-Dihydroxymandelate <=> 3-Methoxy-4-hydroxymandelate. S-Adenosyl-L-methionine + 3,4-Dihydroxymandelate <=> S-Adenosyl-L-homocysteine + 3-Methoxy-4-hydroxymandelate (R04887, EC 2.1.1.6). Catalysed by catechol O-methyltransferase: COMT, TOMT.
- 3,4-Dihydroxymandelaldehyde <=> 3,4-Dihydroxymandelate. 3,4-Dihydroxymandelaldehyde + NADP+ + H2O <=> 3,4-Dihydroxymandelate + NADPH + H+ (R04883, EC 1.2.1.5). Catalysed by aldehyde dehydrogenase (NAD(P)+): ALDH3A1, ALDH3B2, ALDH3B1.
- L-Noradrenaline <=> L-Normetanephrine. S-Adenosyl-L-methionine + L-Noradrenaline <=> S-Adenosyl-L-homocysteine + L-Normetanephrine (R02534, EC 2.1.1.6). Catalysed by catechol O-methyltransferase: COMT, TOMT.
- L-Normetanephrine <=> 3-Methoxy-4-hydroxyphenylglycolaldehyde. L-Normetanephrine + H2O + Oxygen <=> 3-Methoxy-4-hydroxyphenylglycolaldehyde + Ammonia + Hydrogen peroxide (R04893, EC 1.4.3.4). Catalysed by monoamine oxidase: MAOA, MAOB.
- L-Glutamate 5-semialdehyde <=> L-Glutamate. L-Glutamate 5-semialdehyde + NAD+ + H2O <=> L-Glutamate + NADH + H+ (R00245, EC 1.2.1.88). Catalysed by 1-pyrroline-5-carboxylate dehydrogenase: ALDH4A1.
- 3'-Phosphoadenylyl sulfate <=> Adenylyl sulfate. 3'-Phosphoadenylyl sulfate + H2O <=> Adenylyl sulfate + Orthophosphate (R00508, EC 3.1.3.7). Catalysed by 3'(2'), 5'-bisphosphate nucleotidase: BPNT1 (101129951); Golgi-resident PAP phosphatase: BPNT2 (101126664).
- D-Galactose <=> Galactitol. D-Galactose + NADH + H+ <=> Galactitol + NAD+ (R01093, EC 1.1.1.21). Catalysed by aldehyde reductase: AKR1B1, AKR1B10, 101146188, 115935241.
- D-Galactose <=> Galactitol. D-Galactose + NADPH + H+ <=> Galactitol + NADP+ (R01095, EC 1.1.1.21). Catalysed by aldehyde reductase: AKR1B1, AKR1B10, 101146188, 115935241.
- UDP-alpha-D-galactose <=> Lactose. UDP-alpha-D-galactose + D-Glucose <=> UDP + Lactose (R00503, EC 2.4.1.22). Catalysed by alpha-lactalbumin: LALBA (101138539); beta-1,4-galactosyltransferase 1: B4GALT1; beta-1,4-galactosyltransferase 2: B4GALT2.
- Lactose <=> alpha-D-Glucose + D-Galactose. Lactose + H2O <=> alpha-D-Glucose + D-Galactose (R01678, EC 3.2.1.108, 3.2.1.23). Catalysed by lactase-phlorizin hydrolase: LCT (101136936); beta-galactosidase: GLB1.
- Raffinose <=> Sucrose. Raffinose + H2O <=> D-Galactose + Sucrose (R01103, EC 3.2.1.22). Catalysed by alpha-galactosidase: GLA (101141422).
- Melibiose <=> D-Glucose. Melibiose + H2O <=> D-Galactose + D-Glucose (R01101, EC 3.2.1.22). Catalysed by alpha-galactosidase: GLA.
- D-Gal alpha 1->6D-Gal alpha 1->6D-Glucose <=> D-Galactose. D-Gal alpha 1->6D-Gal alpha 1->6D-Glucose + H2O <=> D-Galactose + Melibiose (R05549, EC 3.2.1.22). Catalysed by alpha-galactosidase: GLA.
- Raffinose <=> Stachyose. Stachyose + H2O <=> Raffinose + D-Galactose (R03634, EC 3.2.1.22). Catalysed by alpha-galactosidase: GLA.
- 1-Alkyl-2-acylglycerol <=> 1-Alkyl-2-acylglycerophosphoethanolamine. CDP-ethanolamine + 1-Alkyl-2-acylglycerol <=> CMP + 1-Alkyl-2-acylglycerophosphoethanolamine (R06364, EC 2.7.8.1). Catalysed by ethanolaminephosphotransferase: SELENOI; choline/ethanolamine phosphotransferase: CEPT1.
- sn-Glycerol 3-phosphate <=> Glycerone phosphate. sn-Glycerol 3-phosphate + NAD+ <=> Glycerone phosphate + NADH + H+ (R00842, EC 1.1.1.8). Catalysed by glycerol-3-phosphate dehydrogenase (NAD+): GPD1 (101131184), GPD1L (101153797).

The pathway described above: Metabolic pathways - Gorilla gorilla gorilla (western lowland gorilla)
KEGG pathway ggo01100
